# Base excision repair - Alteromonas australica DE170
KEGG pathway aaus03410
Organism: Alteromonas australica DE170 (Prokaryotes > Bacteria > other Gammaproteobacteria > Alteromonas)
Projected from a reference pathway through KEGG orthologs, so not all of it need apply to this organism.
Class: Genetic Information Processing > Replication and repair

Base excision repair (BER) is the predominant DNA damage repair pathway for the processing of small base lesions, derived from oxidation and alkylation damages. BER is normally defined as DNA repair initiated by lesion-specific DNA glycosylases and completed by either of the two sub-pathways: short-patch BER where only one nucleotide is replaced and long-patch BER where 2-13 nucleotides are replaced. Each sub-pathway of BER relies on the formation of protein complexes that assemble at the site of the DNA lesion and facilitate repair in a coordinated fashion. This process of complex formation appears to provide an increase in specificity and efficiency to the BER pathway, thereby facilitating the maintenance of genome integrity by preventing the accumulation of highly toxic repair intermediates.

Genes:
EP12_15310: uracil-DNA glycosylase [K03648; EC 3.2.2.27]
EP12_01345: adenine glycosylase [K03575; EC 3.2.2.31]
EP12_00305: formamidopyrimidine-DNA glycosylase [K10563; EC 3.2.2.23, 4.2.99.18]
EP12_19000: ada regulatory protein [K13529; EC 3.2.2.21]
EP12_00040: 3-methyladenine DNA glycosylase [K01246; EC 3.2.2.20]
EP12_08425: exodeoxyribonuclease III [K01142; EC 3.1.11.2]
EP12_00070: DNA polymerase I [K02335; EC 2.7.7.7]
ligA (EP12_09545): NAD-dependent DNA ligase LigA [K01972; EC 6.5.1.2]
